240612_draft_model (AzizBenA/iABA974_SoF1_GEM): Nucleotide Salvage Pathway
Organism: an organism or community that the file does not name
82 reactions and 53 genes.
The model file names no subsystems; reactions are grouped by the subsystem or pathway that their identifiers have in BiGG, VMH, KEGG or MetaCyc, so a group may be only a fragment of its pathway.

1. Adenylate kinase, EC 2.7.4.3
   AMP + ATP <-> 2 ADP  (cytosol)
   Genes: AAFOLC_13950

2. Adentylate kinase (GTP), EC 2.7.4.10, 2.7.4.4
   AMP + GTP <-> ADP + GDP  (cytosol)
   Genes: AAFOLC_13950

3. Adenylate cyclase, EC 4.6.1.1
   ATP -> CAMP + Diphosphate  (cytosol)
   Genes: AAFOLC_03395

4. 3',5'-cyclic-nucleotide phosphodiesterase, EC 3.1.4.17, 3.1.4.53
   CAMP + H2O -> AMP + H+  (cytosol)
   Genes: AAFOLC_13450 or AAFOLC_16165

5. ADPribose diphosphatase, EC 3.6.1.13
   ADPribose + H2O -> AMP + 2 H+ + Alpha-D-Ribose 5-phosphate  (cytosol)
   Genes: AAFOLC_03560

6. Adenine phosphoribosyltransferase, EC 2.4.2.7, 2.4.2.8
   Adenine + 5-Phospho-alpha-D-ribose 1-diphosphate -> AMP + Diphosphate  (cytosol)
   Genes: AAFOLC_06475

7. ATP amine hydrolysis (spontaneous), EC 3.5.4.17, 3.5.4.18
   ATP + H2O + H+ -> ITP + Ammonium  (cytosol)
   Genes: none (spontaneous)

8. Adentylate kinase (ITP)
   AMP + ITP <-> ADP + IDP  (cytosol)
   Genes: AAFOLC_13950

9. Nucleoside triphosphate pyrophosphorylase (itp), EC 3.6.1.-, 3.6.1.8, 3.6.1.9
   H2O + ITP -> H+ + IMP + Diphosphate  (cytosol)
   Genes: AAFOLC_19445

10. Cytosine deaminase, EC 3.5.4.1
   Cytosine + H2O + H+ -> Ammonium + Uracil  (cytosol)
   Genes: AAFOLC_06610 or AAFOLC_11035

11. Cytidylate kinase (CMP), EC 2.7.4.14, 2.7.4.25
   ATP + CMP <-> ADP + CDP  (cytosol)
   Genes: AAFOLC_19255

12. Nucleoside-diphosphate kinase (ATP:CDP), EC 2.7.4.6
   ATP + CDP <-> ADP + CTP  (cytosol)
   Genes: AAFOLC_01350 or AAFOLC_13950

13. Nucleoside-triphosphatase (CTP), EC 3.6.1.15, 3.6.1.5
   CTP + H2O -> CDP + H+ + Phosphate  (cytosol)
   Genes: AAFOLC_19450

14. Ribonucleoside-diphosphate reductase (CDP), EC 1.17.4.1
   CDP + Reduced thioredoxin -> DCDP + H2O + Oxidized thioredoxin  (cytosol)
   Genes: AAFOLC_05110 or AAFOLC_06860 or AAFOLC_17425 or AAFOLC_18240

15. Cytidylate kinase (dCMP), EC 2.7.4.13, 2.7.4.14, 2.7.4.25
   ATP + DCMP <-> ADP + DCDP  (cytosol)
   Genes: AAFOLC_19255

16. Nucleoside-diphosphate kinase (ATP:dCDP), EC 2.7.4.6
   ATP + DCDP <-> ADP + DCTP  (cytosol)
   Genes: AAFOLC_01350 or AAFOLC_13950

17. Nucleoside triphosphate pyrophosphorylase (dctp), EC 3.6.1.12, 3.6.1.65, 3.6.1.9
   DCTP + H2O -> DCMP + H+ + Diphosphate  (cytosol)
   Genes: AAFOLC_14895

18. 5'-nucleotidase (dCMP), EC 3.1.3.5, 3.1.3.89
   DCMP + H2O -> Deoxycytidine + Phosphate  (cytosol)
   Genes: AAFOLC_07175

19. Ribonucleoside-diphosphate reductase (CDP) (glutaredoxin)
   CDP + Glutaredoxin (reduced) -> DCDP + Glutaredoxin (oxidized) + H2O  (cytosol)
   Genes: AAFOLC_14475

20. Nucleoside triphosphate pyrophosphorylase (ctp), EC 3.6.1.65, 3.6.1.8, 3.6.1.9
   CTP + H2O -> CMP + H+ + Diphosphate  (cytosol)
   Genes: AAFOLC_14895

21. Ribonucleoside-triphosphate reductase (CTP) (flavodoxin)
   CTP + Flavodoxin (reduced) - obsolete -> DCTP + Flavodoxin (oxidized) - obsolete + H2O  (cytosol)
   Genes: AAFOLC_09730

22. Diguanylate cyclase
   2 GTP -> Cyclic diguanosine monophosphate + 2 Diphosphate  (cytosol)
   Genes: AAFOLC_02905 or AAFOLC_03405 or AAFOLC_05800 or AAFOLC_06095 or AAFOLC_07285 or AAFOLC_10110 or AAFOLC_10945 or AAFOLC_13510 or AAFOLC_16165 or AAFOLC_17315 or AAFOLC_18215 or AAFOLC_21900

23. GTP amine hydrolysis (spontaneous)
   GTP + H2O + H+ -> Ammonium + XTP  (cytosol)
   Genes: none (spontaneous)

24. Nucleoside triphosphate pyrophosphorylase (xtp), EC 3.6.1.-, 3.6.1.66
   H2O + XTP -> H+ + Diphosphate + Xanthosine 5'-phosphate  (cytosol)
   Genes: AAFOLC_19445

25. 5'-nucleotidase (XMP), EC 3.1.3.5
   H2O + Xanthosine 5'-phosphate -> Phosphate + Xanthosine  (cytosol)
   Genes: AAFOLC_07175

26. Xanthosine hydrolase, EC 3.2.2.1
   H2O + Xanthosine -> D-Ribose + Xanthine  (cytosol)

27. Xanthine dehydrogenase, EC 1.17.1.4
   H2O + Nicotinamide adenine dinucleotide + Xanthine -> H+ + Nicotinamide adenine dinucleotide - reduced + Urate  (cytosol)
   Genes: AAFOLC_09060 or AAFOLC_10410 or AAFOLC_18065 or AAFOLC_19775

28. Guanylate cyclase, EC 4.6.1.1, 4.6.1.2
   GTP -> 3',5'-Cyclic GMP + Diphosphate  (cytosol)
   Genes: AAFOLC_00055 or AAFOLC_03395 or AAFOLC_18215 or AAFOLC_20575 or AAFOLC_21900

29. 3',5'-cyclic-nucleotide phosphodiesterase, EC 3.1.4.17, 3.1.4.35
   3',5'-Cyclic GMP + H2O -> GMP + H+  (cytosol)
   Genes: AAFOLC_07590 or AAFOLC_13450 or AAFOLC_14155

30. Guanylate kinase (GMP:ATP), EC 2.7.4.8
   ATP + GMP <-> ADP + GDP  (cytosol)
   Genes: AAFOLC_04925

31. 5'-nucleotidase (GMP), EC 3.1.3.5
   GMP + H2O -> Guanosine + Phosphate  (cytosol)
   Genes: AAFOLC_07175

32. Guanosine kinase, EC 2.7.1.73
   ATP + Guanosine -> ADP + GMP + H+  (cytosol)

33. Guanine phosphoribosyltransferase, EC 2.4.2.22, 2.4.2.7, 2.4.2.8
   Guanine + 5-Phospho-alpha-D-ribose 1-diphosphate -> GMP + Diphosphate  (cytosol)
   Genes: AAFOLC_03905

34. Linear diguanylate phosphodiesterase
   5-Phosphoguanylyl(3->5)guanosine + H2O -> 2 GMP + H+  (cytosol)

35. Nucleoside-diphosphate kinase (ATP:GDP), EC 2.7.4.6
   ATP + GDP <-> ADP + GTP  (cytosol)
   Genes: AAFOLC_01350 or AAFOLC_13950

36. Nucleoside-diphosphate kinase (ATP:UDP), EC 2.7.4.6
   ATP + UDP <-> ADP + UTP  (cytosol)
   Genes: AAFOLC_01350 or AAFOLC_13950

37. Nucleoside triphosphate pyrophosphorylase (utp), EC 3.6.1.8, 3.6.1.9
   H2O + UTP -> H+ + Diphosphate + UMP  (cytosol)
   Genes: AAFOLC_09865 or AAFOLC_14895

38. 5'-nucleotidase (UMP), EC 3.1.3.5
   H2O + UMP -> Phosphate + Uridine  (cytosol)
   Genes: AAFOLC_07175

39. UMP kinase, EC 2.7.4.14, 2.7.4.22, 2.7.4.4
   ATP + UMP <-> ADP + UDP  (cytosol)
   Genes: AAFOLC_15805 or AAFOLC_19255

40. Ribonucleoside-triphosphate reductase (UTP) (flavodoxin)
   Flavodoxin (reduced) - obsolete + UTP -> DUTP + Flavodoxin (oxidized) - obsolete + H2O  (cytosol)
   Genes: AAFOLC_09730

41. DUTP diphosphatase, EC 3.6.1.-, 3.6.1.23, 3.6.1.9
   DUTP + H2O -> DUMP + H+ + Diphosphate  (cytosol)
   Genes: AAFOLC_21325

42. 5'-nucleotidase (dUMP), EC 3.1.3.5, 3.1.3.89
   DUMP + H2O -> Deoxyuridine + Phosphate  (cytosol)
   Genes: AAFOLC_07175

43. Thymidylate synthase, EC 2.1.1.45
   DUMP + 5,10-Methylenetetrahydrofolate -> 7,8-Dihydrofolate + DTMP  (cytosol)
   Genes: AAFOLC_13715

44. DTMP kinase, EC 2.7.4.12, 2.7.4.13, 2.7.4.9
   ATP + DTMP <-> ADP + DTDP  (cytosol)
   Genes: AAFOLC_15380

45. Nucleoside-diphosphate kinase (ATP:dTDP), EC 2.7.4.6
   ATP + DTDP <-> ADP + DTTP  (cytosol)
   Genes: AAFOLC_01350 or AAFOLC_13950

46. Nucleoside triphosphate pyrophosphorylase (dttp), EC 3.6.1.19, 3.6.1.9
   DTTP + H2O -> DTMP + H+ + Diphosphate  (cytosol)
   Genes: AAFOLC_09865 or AAFOLC_14895

47. 5'-nucleotidase (dTMP), EC 3.1.3.35, 3.1.3.5, 3.1.3.89
   DTMP + H2O -> Phosphate + Thymidine  (cytosol)
   Genes: AAFOLC_07175

48. Thymidine kinase (ATP:thymidine), EC 2.7.1.145, 2.7.1.21
   ATP + Thymidine -> ADP + DTMP + H+  (cytosol)

49. Uridylate kinase (dUMP), EC 2.7.4.13, 2.7.4.4, 2.7.4.9
   ATP + DUMP <-> ADP + DUDP  (cytosol)
   Genes: AAFOLC_15805 or AAFOLC_19255

50. Nucleoside-diphosphate kinase (ATP:dUDP), EC 2.7.4.6
   ATP + DUDP <-> ADP + DUTP  (cytosol)
   Genes: AAFOLC_01350 or AAFOLC_13950

51. Nicotinate-nucleotide adenylyltransferase, EC 2.7.7.1, 2.7.7.18
   ATP + H+ + Nicotinate D-ribonucleotide <-> Deamino-NAD+ + Diphosphate  (cytosol)

52. 5'-nucleotidase (CMP), EC 3.1.3.5, 3.1.3.91
   CMP + H2O -> Cytidine + Phosphate  (cytosol)
   Genes: AAFOLC_07175

53. 5'-nucleotidase (AMP), EC 3.1.3.5
   AMP + H2O -> Adenosine + Phosphate  (cytosol)
   Genes: AAFOLC_07175

54. Adenosine deaminase, EC 3.5.4.4
   Adenosine + H2O + H+ -> Inosine + Ammonium  (cytosol)
   Genes: AAFOLC_06610

55. Inosine hydrolase, EC 3.2.2.1, 3.2.2.2, 3.2.2.8
   H2O + Inosine -> Hypoxanthine + D-Ribose  (cytosol)

56. Hypoxanthine dehydrogenase, EC 1.17.1.4
   H2O + Hypoxanthine + Nicotinamide adenine dinucleotide -> H+ + Nicotinamide adenine dinucleotide - reduced + Xanthine  (cytosol)
   Genes: AAFOLC_09060 or AAFOLC_18065 or AAFOLC_19775

57. Hypoxanthine phosphoribosyltransferase (Hypoxanthine), EC 2.4.2.8
   Hypoxanthine + 5-Phospho-alpha-D-ribose 1-diphosphate -> IMP + Diphosphate  (cytosol)
   Genes: AAFOLC_03905

58. Purine-nucleoside phosphorylase (Deoxyinosine), EC 2.4.2.1, 2.4.2.4
   Deoxyinosine + Phosphate <-> 2-Deoxy-D-ribose 1-phosphate + Hypoxanthine  (cytosol)

59. Adenosine kinase, EC 2.7.1.20, 2.7.1.74
   Adenosine + ATP -> ADP + AMP + H+  (cytosol)
   Genes: AAFOLC_13950

60. Nucleoside-triphosphatase (GTP), EC 3.6.1.15, 3.6.1.5, 3.6.5.1, 3.6.5.2, 3.6.5.3, 3.6.5.4, 3.6.5.5, 3.6.5.6
   GTP + H2O -> GDP + H+ + Phosphate  (cytosol)
   Genes: AAFOLC_02555 or AAFOLC_08995 or AAFOLC_10990 or AAFOLC_13830 or AAFOLC_15030 or (AAFOLC_13830 and AAFOLC_13835 and AAFOLC_19445)

61. Nucleoside triphosphate pyrophosphorylase (gtp), EC 3.6.1.-, 3.6.1.8, 3.6.1.9
   GTP + H2O -> GMP + H+ + Diphosphate  (cytosol)
   Genes: AAFOLC_14895

62. Nucleoside triphosphate pyrophosphorylase (atp), EC 3.6.1.8, 3.6.1.9
   ATP + H2O -> AMP + H+ + Diphosphate  (cytosol)
   Genes: AAFOLC_14895

63. Ribonucleoside-diphosphate reductase (ADP), EC 1.17.4.1
   ADP + Reduced thioredoxin -> DADP + H2O + Oxidized thioredoxin  (cytosol)
   Genes: AAFOLC_05110 or AAFOLC_06860 or AAFOLC_17425 or AAFOLC_18240

64. Deoxyadenylate kinase, EC 2.7.4.11, 2.7.4.13, 2.7.4.3
   ATP + DAMP <-> ADP + DADP  (cytosol)
   Genes: AAFOLC_13950

65. Nucleoside-diphosphate kinase (ATP:dADP), EC 2.7.4.6
   ATP + DADP <-> ADP + DATP  (cytosol)
   Genes: AAFOLC_01350 or AAFOLC_13950

66. DATP amine hydrolysis (spontaneous)
   DATP + H2O + H+ -> DITP(4-) + Ammonium  (cytosol)
   Genes: none (spontaneous)

67. Nucleoside triphosphate pyrophosphorylase (ditp), EC 3.6.1.-, 3.6.1.66
   DITP(4-) + H2O -> DIMP C10H12N4O7P + H+ + Diphosphate  (cytosol)
   Genes: AAFOLC_19445

68. 5'-nucleotidase (dIMP)
   DIMP C10H12N4O7P + H2O -> Deoxyinosine + Phosphate  (cytosol)

69. Nucleoside triphosphate pyrophosphorylase (datp), EC 3.6.1.19, 3.6.1.9
   DATP + H2O -> DAMP + H+ + Diphosphate  (cytosol)
   Genes: AAFOLC_14895

70. 5'-nucleotidase (dAMP), EC 3.1.3.5, 3.1.3.89
   DAMP + H2O -> Deoxyadenosine + Phosphate  (cytosol)
   Genes: AAFOLC_07175

71. Ribonucleoside-diphosphate reductase (ADP) (glutaredoxin)
   ADP + Glutaredoxin (reduced) -> DADP + Glutaredoxin (oxidized) + H2O  (cytosol)
   Genes: AAFOLC_14475

72. Ribonucleoside-diphosphate reductase (GDP), EC 1.17.4.1
   GDP + Reduced thioredoxin -> DGDP + H2O + Oxidized thioredoxin  (cytosol)
   Genes: AAFOLC_05110 or AAFOLC_06860 or AAFOLC_17425 or AAFOLC_18240

73. Deoxyguanylate kinase (dGMP:ATP), EC 2.7.4.12, 2.7.4.13, 2.7.4.8
   ATP + DGMP <-> ADP + DGDP  (cytosol)
   Genes: AAFOLC_04925

74. Nucleoside-diphosphate kinase (ATP:dGDP), EC 2.7.4.6
   ATP + DGDP <-> ADP + DGTP  (cytosol)
   Genes: AAFOLC_01350 or AAFOLC_13950

75. Nucleoside triphosphate pyrophosphorylase (dgtp), EC 3.6.1.-, 3.6.1.19, 3.6.1.9
   DGTP + H2O -> DGMP + H+ + Diphosphate  (cytosol)
   Genes: AAFOLC_14895

76. 5'-nucleotidase (dGMP), EC 3.1.3.5, 3.1.3.89
   DGMP + H2O -> Deoxyguanosine + Phosphate  (cytosol)
   Genes: AAFOLC_07175

77. Nucleoside triphosphate tripolyhydrolase, EC 3.1.5.1
   DGTP + H2O -> Deoxyguanosine + Inorganic triphosphate  (cytosol)
   Genes: AAFOLC_14230

78. Ribonucleoside-diphosphate reductase (GDP) (glutaredoxin)
   GDP + Glutaredoxin (reduced) -> DGDP + Glutaredoxin (oxidized) + H2O  (cytosol)
   Genes: AAFOLC_14475

79. Ribonucleoside-diphosphate reductase (UDP), EC 1.17.4.1
   Reduced thioredoxin + UDP -> DUDP + H2O + Oxidized thioredoxin  (cytosol)
   Genes: AAFOLC_05110 or AAFOLC_06860 or AAFOLC_17425 or AAFOLC_18240

80. Ribonucleoside-diphosphate reductase (UDP) (glutaredoxin)
   Glutaredoxin (reduced) + UDP -> DUDP + Glutaredoxin (oxidized) + H2O  (cytosol)
   Genes: AAFOLC_14475

81. Ribonucleoside-triphosphate reductase (ATP) (flavodoxin)
   ATP + Flavodoxin (reduced) - obsolete -> DATP + Flavodoxin (oxidized) - obsolete + H2O  (cytosol)
   Genes: AAFOLC_09730

82. Ribonucleoside-triphosphate reductase (GTP) (flavodoxin)
   Flavodoxin (reduced) - obsolete + GTP -> DGTP + Flavodoxin (oxidized) - obsolete + H2O  (cytosol)
   Genes: AAFOLC_09730